blankName (saracardoso/Metabolic_Models): Glycine, serine and threonine metabolism
Organism: Homo sapiens
63 reactions and 50 genes.

- ATP + glycerate -> 3-phospho-D-glycerate + ADP + H+ in the cytosol. MAR00457 (EC 2.7.1.31), encoded by GLYCTK. PMID 16753811, 216417, 2537226, 6252205. Closed in the default model.
- 3-phospho-D-glycerate + NAD+ -> 3-phosphonooxypyruvate + H+ + NADH in the cytosol. MAR03839 (EC 1.1.1.95), encoded by PHGDH or UBAC2. PMID 14645240. Closed in the default model.
- 3-phosphonooxypyruvate + glutamate -> 3-phosphoserine + AKG in the cytosol. MAR03841 (EC 2.6.1.52), encoded by PSAT1. PMID 12633500, 6089514. Closed in the default model.
- 3-phosphoserine + H2O -> Pi + serine in the cytosol. MAR03843 (EC 3.1.3.3), encoded by VPS29 or PSPH. PMID 4307821. Closed in the default model.
- serine + THF -> 5,10-methylene-THF + glycine + H2O in the cytosol. MAR03845 (EC 2.1.2.1), encoded by SHMT1. PMID 10762066, 6821365, 8505317. Closed in the default model.
- glycine + SAM -> H+ + SAH + sarcosine in the cytosol. MAR03901 (EC 2.1.1.20), encoded by GNMT. PMID 9597750. Closed in the default model.
- formaldehyde + H+ + NADPH + sarcosine -> dimethylglycine + H2O + NADP+ in the cytosol. MAR04700 (EC 1.5.8.4), encoded by PDPR or DMGDH. Closed in the default model.
- arginine + glycine <-> guanidinoacetate + ornithine in the cytosol. MAR04582 (EC 2.1.4.1), encoded by GATM. PMID 15465786, 9148748.
- glycine + hexanoyl-CoA -> CoA + H+ + Hexanoyl-Glycine in the cytosol. Formation of Hexanoyl-Glycine (EC 2.3.1.13), encoded by GLYAT. PMID 500826, 8283379, 22133302, 8725270. Closed in the default model.
- glycine + Suberyl Coenzyme A -> CoA + H+ + Suberyl-Glycine in the cytosol. Formation of Suberyl-Glycine (EC 2.3.1.13), encoded by GLYAT. PMID 2775902, 947635. Closed in the default model.
- serine -> H+ + NH3 + pyruvate in the cytosol. MAR03883 (EC 4.3.1.17, 4.3.1.19), encoded by SDS or SDSL or SRR. PMID 4433562. Closed in the default model.
- pyruvate + serine -> alanine + hydroxypyruvate in the cytosol. MAR04198 (EC 2.6.1.51), encoded by AGXT. PMID 10347152, 6469715.
- serine -> dehydroalanine + H2O in the cytosol. MAR04200 (EC 4.3.1.17, 4.3.1.19), encoded by SDS or SDSL or SRR. PMID 4433562.
- dehydroalanine + H2O -> H+ + NH3 + pyruvate in the cytosol. MAR03974 (EC 4.3.1.17, 4.3.1.19), encoded by SDS or SDSL or SRR. PMID 15618015, 4156834. Closed in the default model.
- ATP + glycerate -> 3-phospho-D-glycerate + ADP + H+ in the mitochondria. MAR00460 (EC 2.7.1.31), encoded by GLYCTK. PMID 16753811, 216417, 2537226, 6252205. Closed in the default model.
- CoA + H+ + isobutyrylglycine -> glycine + isobutyryl-CoA in the mitochondria. MAR03750 (EC 2.3.1.13), encoded by GLYAT or GLYATL2 or GLYATL1. PMID 3707752. Closed in the default model.
- CoA + H+ + isovalerylglycine <-> glycine + isovaleryl-CoA in the mitochondria. MAR03771 (EC 2.3.1.13), encoded by GLYAT or GLYATL2 or GLYATL1. PMID 3707752.
- 2-methylbutyryl-CoA + glycine -> 2-methylbutyrylglycine + CoA + H+ in the mitochondria. MAR03782 (EC 2.3.1.13), encoded by GLYAT or GLYATL2 or GLYATL1. PMID 3707752. Closed in the default model.
- CoA + L-2-amino-3-oxobutanoic acid <-> acetyl-CoA + glycine in the mitochondria. MAR03847 (EC 2.3.1.29), encoded by GCAT.
- acetyl-CoA + glycine -> CoA + H+ + Acetyl-Glycine in the mitochondria. Acetylation of Glycine, no gene assigned. PMID 24816252.
- acetyl-CoA + threonine -> CoA + H+ + Acetyl-Threonine in the mitochondria. Acetylation of Threonine, no gene assigned. PMID 24816252. Closed in the default model.
- acetyl-CoA + homoserine -> CoA + H+ + Acetylhomoserine in the mitochondria. Acetylation of Homoserine, no gene assigned. PMID 24816252. Closed in the default model.
- glycine + H+ + succinyl-CoA -> 5-aminolevulinate + CO2 + CoA in the mitochondria. MAR04742 (EC 2.3.1.37), encoded by ALAS1 or ALAS2 or CPNE7. PMID 7592562.
- 5,10-methylene-THF + glycine + H2O <-> serine + THF in the mitochondria. MAR04792 (EC 2.1.2.1), encoded by SHMT2. PMID 10762066, 6821365, 8505317.
- S-aminomethyldihydrolipoamide + THF -> 5,10-methylene-THF + dihydrolipoamide + H+ + NH3 in the mitochondria. MAR08434 (EC 1.8.1.4, 2.1.2.10), encoded by DLD and GCSH and AMT and GLDC.
- H+ + lipoamide + NADH <-> dihydrolipoamide + NAD+ in the mitochondria. MAR06409 (EC 1.8.1.4, 2.1.2.10), encoded by DLD and GCSH and AMT and GLDC. PMID 2643922.
- S-aminomethyldihydrolipoylprotein + THF -> 5,10-methylene-THF + dihydrolipoylprotein + H+ + NH3 in the mitochondria. MAR08436 (EC 1.8.1.4, 2.1.2.10), encoded by DLD and GCSH and AMT and GLDC.
- H+ + lipoylprotein + NADH <-> dihydrolipoylprotein + NAD+ in the mitochondria. MAR08437 (EC 1.8.1.4, 2.1.2.10), encoded by DLD and GCSH and AMT and GLDC.
- glycine + H+ + lipoamide -> CO2 + S-aminomethyldihydrolipoamide in the mitochondria. MAR08433 (EC 1.8.1.4, 2.1.2.10), encoded by DLD and GCSH and AMT and GLDC.
- glycine + H+ + lipoylprotein -> CO2 + S-aminomethyldihydrolipoylprotein in the mitochondria. MAR08435 (EC 1.4.4.2), encoded by DLD and GCSH and AMT and GLDC.
- glycine + propanoyl-CoA -> CoA + H+ + Propionyl-Glycine in the mitochondria. Formation of Propionyl-Glycine (EC 2.3.1.13), encoded by GLYAT. Closed in the default model.
- glycine + tiglyl-CoA -> CoA + H+ + Tiglyl Glycine in the mitochondria. Formation of Tiglylglycine (EC 2.3.1.13), encoded by GLYAT. Closed in the default model.
- FADH2 + methacrylyl-CoA <-> FAD + isobutyryl-CoA in the mitochondria. MAR03752 (EC 1.3.8.5), encoded by ACADSB.
- 3-methylcrotonoylglycine + CoA + H+ -> 3-methylcrotonyl-CoA + glycine in the mitochondria. MAR03772 (EC 2.3.1.13), encoded by GLYAT or GLYATL2 or GLYATL1. PMID 657530, 11406611. Closed in the default model.
- 3-methylcrotonyl-CoA + FADH2 -> FAD + isovaleryl-CoA in the mitochondria. MAR03770 (EC 1.3.8.5), encoded by ACADSB. Closed in the default model.
- 2-methylbutyryl-CoA + FAD <-> FADH2 + tiglyl-CoA in the mitochondria. MAR03784 (EC 1.3.8.5), encoded by ACADSB.
- H2O + O2 + sarcosine -> formaldehyde + glycine + H2O2 in the peroxisome. MAR03849 (EC 1.5.3.1, 1.5.99.1), encoded by SARDH or PIPOX. Closed in the default model.
- glycine + H2O + O2 -> glyoxalate + H+ + H2O2 + NH3 in the peroxisome. MAR04789 (EC 1.4.3.3), encoded by DAO. Closed in the default model.
- alanine + glyoxalate -> glycine + pyruvate in the peroxisome. MAR04791 (EC 2.6.1.44), encoded by AGXT. Closed in the default model.
- pyruvate + serine -> alanine + hydroxypyruvate in the peroxisome. MAR04467 (EC 2.6.1.51), encoded by AGXT. Closed in the default model.
- aminoacetone + H2O + O2 -> H+ + H2O2 + methylglyoxal + NH3 in the cytosol. MAR03852 (EC 1.4.3.21), encoded by AOC3. Closed in the default model.
- H+ + methylglyoxal + NADH -> D-lactaldehyde + NAD+ in the cytosol. MAR03856 (EC 1.1.1.79, 1.1.1.81), encoded by GRHPR.
- H+ + L-2-amino-3-oxobutanoic acid -> aminoacetone + CO2 in the mitochondria. MAR03860, no gene assigned.
- 2-amino-3-oxoadipate + CoA -> glycine + succinyl-CoA in the mitochondria. MAR03939 (EC 2.3.1.37), encoded by ALAS1 or ALAS2 or CPNE7. PMID 7592562. Closed in the default model.
- H2O + N-acetyl-L-alanine -> acetate + alanine in the cytosol. MAR04199 (EC 3.5.1.14), encoded by ABHD14A-ACY1 or ACY1. PMID 9518469. Closed in the default model.
- ATP + creatine -> ADP + creatine-phosphate + H+ in the cytosol. MAR04584 (EC 2.7.3.2), encoded by CKM or CKMT2 or CKB or CKMT1A or CKMT1B. Closed in the default model.
- choline + NAD+ -> betaine_aldehyde + H+ + NADH in the cytosol. MAR04696 (EC 1.1.99.1), encoded by CHDH.
- betaine_aldehyde + H2O + NAD+ -> betaine + 2 H+ + NADH in the cytosol. MAR04697 (EC 1.2.1.8), encoded by ALDH7A1. PMID 10505788, 7646513.
- betaine + homocysteine -> dimethylglycine + methionine in the cytosol. MAR04699 (EC 2.1.1.5), encoded by BHMT2 or BHMT. Closed in the default model.
- betaine_aldehyde + H2O + NADP+ -> betaine + 2 H+ + NADPH in the cytosol. MAR04698 (EC 1.2.1.8), encoded by ALDH7A1. PMID 10505788, 7646513. Closed in the default model.
- alanine + glyoxalate -> glycine + pyruvate in the mitochondria. MAR04788 (EC 2.6.1.44), encoded by AGXT2 or AGXT.
- dimethylglycine + FAD + H2O -> FADH2 + formaldehyde + sarcosine in the mitochondria. MAR08439 (EC 1.5.8.4), encoded by DMGDH. Closed in the default model.
- choline + FAD -> betaine_aldehyde + FADH2 in the mitochondria. MAR08441 (EC 1.1.99.1), encoded by CHDH. Closed in the default model.
- betaine_aldehyde + H2O + NAD+ -> betaine + 2 H+ + NADH in the mitochondria. MAR08440 (EC 1.2.1.8), encoded by ALDH7A1. Closed in the default model.
- ATP + homoserine -> ADP + H+ + O-phospho-L-homoserine in the cytosol. MAR09718 (EC 2.7.1.39), no gene assigned.
- H2O + O-phospho-L-homoserine -> Pi + threonine in the cytosol. MAR09486 (EC 4.2.3.1), encoded by THNSL1.
- threonine -> acetaldehyde + glycine in the cytosol. MAR04284, no gene assigned. Closed in the default model.
- threonine -> 2-oxobutyrate + H+ + NH3 in the cytosol. MAR04348 (EC 4.3.1.19), encoded by SDS or SDSL. Closed in the default model.
- 2-oxobutyrate + CoA + NAD+ -> CO2 + NADH + propanoyl-CoA in the cytosol. MAR08442 (EC 1.2.7.2), no gene assigned. Closed in the default model.
- 6 ATP + 6 glutamate + THF -> 6 ADP + 6 H+ + 6 Pi + THF-hexaglutamate in the cytosol. MAR05392 (EC 6.3.2.17), encoded by FPGS. PMID 16859665, 2645826, 2695555, 7027025, 7142207.
- 6 H2O + THF-hexaglutamate -> 6 glutamate + THF in the cytosol. MAR05393 (EC 3.4.19.9), encoded by GGH. PMID 12909365, 16859665.
- glyoxalate + H+ + NADPH <-> glycolate + NADP+ in the cytosol. MAR07702 (EC 1.1.1.79, 1.1.1.81), encoded by GRHPR.
- glycolate + O2 -> glyoxalate + H2O2 in the cytosol. MAR07703 (EC 1.1.3.15), encoded by HAO1 or HAO2. Closed in the default model.